Pentose and glucuronate interconversions in Shewanella putrefaciens (strain 200)
Subsystem of Path2Models BMID000000142148, a genome-scale metabolic model of Shewanella putrefaciens (strain 200). It holds 8 reactions and 7 genes.
The model assigns no subsystems; reactions are grouped by the KEGG pathway of their KEGG reaction, so a group may be only a fragment of its pathway. Arrows are two-way because the pipeline did not curate directions.

1. D-Ribulose-5-phosphate 3-epimerase, EC 5.1.3.1
   D-xylulose 5-phosphate(2-) <-> D-ribulose 5-phosphate(2-)  (intracellular)
   Genes: Sput200_4012
   KEGG R01529

2. ATP:D-ribulose 5-phosphotransferase, EC 2.7.1.16, 2.7.1.47
   H(+) + D-ribulose 5-phosphate(2-) + ADP <-> ATP + D-Ribulose  (intracellular)
   Genes: Sput200_1942
   KEGG R01526

3. L-Arabinose aldose-ketose-isomerase, EC 5.3.1.4
   L-arabinopyranose <-> L-Ribulose  (intracellular)
   Genes: Sput200_1944
   KEGG R01761

4. ATP:L-ribulose 5-phosphotransferase, EC 2.7.1.16
   H(+) + ADP + L-ribulose 5-phosphate(2-) <-> L-Ribulose + ATP  (intracellular)
   Genes: Sput200_1942
   KEGG R02439

5. L-ribulose-5-phosphate 4-epimerase, EC 5.1.3.4
   D-xylulose 5-phosphate(2-) <-> L-ribulose 5-phosphate(2-)  (intracellular)
   Genes: Sput200_1943
   KEGG R05850

6. UTP:alpha-D-glucose-1-phosphate uridylyltransferase, EC 2.7.7.9
   H(+) + diphosphate(3-) + UDP-D-glucose(2-) <-> H(+) + UTP (3-) + alpha-D-glucose 1-phosphate(2-)  (intracellular)
   Genes: Sput200_1400
   KEGG R00289

7. UDP-glucose:NAD+ 6-oxidoreductase, EC 1.1.1.22
   H2O + UDP-D-glucose(2-) + 2 NAD(+) <-> 3 H(+) + 2 NADH(2-) + UDP-alpha-D-glucuronate(3-)  (intracellular)
   Genes: Sput200_2687
   KEGG R00286

8. 2,5-dioxopentanoate:NADP+ 5-oxidoreductase, EC 1.2.1.-, 1.2.1.26, 1.2.1.3
   H2O + NADP(+) + 2,5-dioxopentanoate <-> 2 H(+) + 2-oxoglutarate + NADPH  (intracellular)
   Genes: Sput200_0222
   KEGG R00264